One subsystem of AGORA2 Lactobacillus paraplantarum DSM 10667, a genome-scale metabolic model of Lactobacillus paraplantarum DSM 10667, version 2.01: 5 reactions and 5 genes.
Reactions are grouped by the subsystem they have in other AGORA2 strains.

1. N-acetylglutamate synthase, EC 2.3.1.1
   Acetyl-CoA + L-glutamate => N-acetyl-L-glutamate(2-) + CoA + H+  (cytoplasm)
   Genes: FD48_RS12480

2. Acetylornithine deacetylase, reversible, EC 3.5.1.14, 3.5.1.16
   N(2)-acetyl-L-ornithine + H2O <=> Acetate + Ornithine  (cytoplasm)
   Genes: FD48_RS00800 or FD48_RS11975

3. ornithine carbamoyltransferase, EC 2.1.3.3
   Carbamoyl phosphate + Ornithine <=> L-citrulline + H+ + phosphate  (cytoplasm)
   Genes: FD48_RS12465

4. N-acetyl-g-glutamyl-phosphate reductase, EC 1.2.1.38
   2-acetamido-5-oxopentanoate + NADP+ + phosphate <=> N-acetyl-L-gamma-glutamyl phosphate(3-) + H+ + NADPH  (cytoplasm)
   Genes: FD48_RS12485

5. L-Glutamate 5-Semialdehyde Dehydratase (Spontaneous)
   L-Glutamate 5-semialdehyde => 1-Pyrroline-5-carboxylate + H2O + H+  (cytoplasm)

Genes: FD48_RS12480, FD48_RS00800, FD48_RS11975, FD48_RS12485, FD48_RS12465

Subsystem: Urea cycle